Arginine and proline metabolism in an organism or community that the file does not name
Subsystem of NT5001 (franciscozorrilla/melanie_screen_GEMs), a genome-scale metabolic model of an organism or community that the file does not name. It holds 24 reactions and 18 genes.
The model file names no subsystems; reactions are grouped by the subsystem or pathway that their identifiers have in BiGG, VMH, KEGG or MetaCyc, so a group may be only a fragment of its pathway.

reaction | equation | compartment | EC | gene rule | PMID
Acetylornithine deacetylase | N2-Acetyl-L-ornithine + H2O => Acetate + Ornithine | cytosol | 3.5.1.16 | NZ_AP025240_1_1611 | -
Ornithine carbamoyltransferase | Carbamoyl phosphate + Ornithine <=> L-Citrulline + H+ + Phosphate | cytosol | 2.1.3.3 | NZ_AP025240_1_753 | -
Argininosuccinate synthase | L-Aspartate + ATP + L-Citrulline => AMP + N(omega)-(L-Arginino)succinate + H+ + Diphosphate | cytosol | 6.3.4.5 | NZ_AP025240_1_797 | -
Argininosuccinate lyase | N(omega)-(L-Arginino)succinate <=> L-Arginine + Fumarate | cytosol | 4.3.2.1 | NZ_AP025240_1_975 | -
Arginine decarboxylase | L-Arginine + H+ => Agmatine + CO2 | cytosol | 4.1.1.19 | NZ_AP025240_1_1461 | -
Ornithine transaminase | 2-Oxoglutarate + Ornithine => L-Glutamate + L-Glutamate 5-semialdehyde | cytosol | 2.6.1.13 | NZ_AP025240_1_795 | -
L-glutamate 5-semialdehyde dehydratase (spontaneous) | L-Glutamate 5-semialdehyde => 1-Pyrroline-5-carboxylate + H+ + H2O | cytosol | - | none (spontaneous) | -
1-pyrroline-5-carboxylate dehydrogenase | 1-Pyrroline-5-carboxylate + 2 H2O + NAD+ => L-Glutamate + H+ + NADH | cytosol | 1.5.1.12 | NZ_AP025240_1_3588 | -
N-acetylglutamate synthase | Acetyl-CoA + L-Glutamate => N-Acetyl-L-glutamate + CoA + H+ | cytosol | 2.3.1.1 | - | -
Acetylglutamate kinase | N-Acetyl-L-glutamate + ATP => N-Acetyl-L-glutamyl 5-phosphate + ADP | cytosol | 2.7.2.8 | NZ_AP025240_1_1462 | -
N-acetyl-g-glutamyl-phosphate reductase | N-Acetyl-L-glutamate 5-semialdehyde + NADP+ + Phosphate <=> N-Acetyl-L-glutamyl 5-phosphate + H+ + NADPH | cytosol | 1.2.1.38 | NZ_AP025240_1_796 | -
Acetylornithine transaminase | N2-Acetyl-L-ornithine + 2-Oxoglutarate <=> N-Acetyl-L-glutamate 5-semialdehyde + L-Glutamate | cytosol | 2.6.1.11 | NZ_AP025240_1_795 | -
Glutamate 5-kinase | ATP + L-Glutamate => ADP + L-Glutamate 5-phosphate | cytosol | 2.7.2.11 | NZ_AP025240_1_755 | -
Glutamate-5-semialdehyde dehydrogenase | L-Glutamate 5-phosphate + H+ + NADPH => L-Glutamate 5-semialdehyde + NADP+ + Phosphate | cytosol | 1.2.1.41 | NZ_AP025240_1_754 | -
Glutamate 5 semialdehyde dehydrogenase | L-Glutamate 5-phosphate + H+ + NADH => L-Glutamate 5-semialdehyde + NAD+ + Phosphate | cytosol | 1.2.1.41 | NZ_AP025240_1_754 | -
Pyrroline-5-carboxylate reductase | 1-Pyrroline-5-carboxylate + 2 H+ + NADPH => NADP+ + L-Proline | cytosol | 1.5.1.2 | NZ_AP025240_1_794 | -
Proline dehydrogenase | FAD + L-Proline => 1-Pyrroline-5-carboxylate + FADH2 + H+ | cytosol | 1.5.99.8 | NZ_AP025240_1_3588 | -
Pyrroline-5-carboxylate reductase(nadh) | 1-Pyrroline-5-carboxylate + 2 H+ + NADH => NAD+ + L-Proline | cytosol | 1.5.99.8 | NZ_AP025240_1_794 | -
Adenosylmethionine decarboxylase | S-Adenosyl-L-methionine + H+ => S-Adenosylmethioninamine + CO2 | cytosol | 4.1.1.50 | NZ_AP025240_1_611 | -
Spermidine synthase | S-Adenosylmethioninamine + Putrescine => 5-Methylthioadenosine + H+ + Spermidine | cytosol | 2.5.1.16 | - | -
Methylthioadenosine nucleosidase | 5-Methylthioadenosine + H2O => 5-Methylthio-D-ribose + Adenine | cytosol | 3.2.2.9 | NZ_AP025240_1_1064 | -
Aminopeptidase (pro-gly) | H2O + L-Prolinylglycine => Glycine + L-Proline | cytosol | - | NZ_AP025240_1_1914 or NZ_AP025240_1_2365 | -
Arginine decarboxylase | L-Arginine + H+ => Agmatine + CO2 | periplasm | 4.1.1.19 | NZ_AP025240_1_1461 | -
Carbamoyl-phosphate synthase (glutamine-hydrolysing) | 2 ATP + L-Glutamine + H2O + Bicarbonate => 2 ADP + Carbamoyl phosphate + L-Glutamate + 2 H+ + Phosphate | cytosol | 6.3.5.5 | NZ_AP025240_1_3972 or (NZ_AP025240_1_3972 and NZ_AP025240_1_3973) | -